One subsystem of lane122s000539_shovill (franciscozorrilla/soil_auxo), a genome-scale metabolic model of an organism or community that the file does not name: 12 reactions and 18 genes.
The model file names no subsystems; reactions are grouped by the subsystem or pathway that their identifiers have in BiGG, VMH, KEGG or MetaCyc, so a group may be only a fragment of its pathway.

reaction | equation | compartment | EC | gene rule | PMID
Acetyl CoA C acyltransferase  decanoyl CoA | Acetyl-CoA + Decanoyl CoA ⇌ 3-Oxododecanoyl-CoA + Coenzyme A | cytosol | 2.3.1.16 | contig00002_304 | -
Acetyl CoA C acyltransferase  dodecanoyl CoA | Acetyl-CoA + Dodecanoyl CoA n C120CoA ⇌ 3-Oxotetradecanoyl-CoA + Coenzyme A | cytosol | - | contig00002_304 | -
Acyl CoA dehydrogenase  2 methylbutnoyl CoA | 2 2-Methylbutanoyl-CoA + O2 → 2 Trans-2-Methylbut-2-enoyl-CoA + 2 H2O | cytosol | 1.3.99.2 | contig00002_305 or contig00006_67 or contig00032_3 | -
Acyl CoA dehydrogenase  decanoyl CoA | Decanoyl CoA + Nicotinamide adenine dinucleotide ⇌ Trans-Dec-2-enoyl-CoA + H+ + Nicotinamide adenine dinucleotide - reduced | cytosol | 1.3.99.3 | contig00002_74 or contig00002_75 | -
Acyl CoA dehydrogenase  dodecanoyl CoA | Dodecanoyl CoA n C120CoA + Nicotinamide adenine dinucleotide ⇌ H+ + Nicotinamide adenine dinucleotide - reduced + Trans Dodec 2 enoyl CoA | cytosol | - | contig00002_74 or contig00002_75 | -
3 hydroxyacyl CoA dehydratase  3 hydroxydodecanoyl CoA | (S)-3-Hydroxydodecanoyl-CoA ⇌ H2O + Trans Dodec 2 enoyl CoA | cytosol | 4.2.1.17, 4.2.1.74 | contig00001_342 or contig00006_62 | -
Acyl-CoA dehydrogenase (hexadecanoyl-CoA) | Nicotinamide adenine dinucleotide + Palmitoyl-CoA (n-C16:0CoA) ⇌ H+ + Trans-Hexadec-2-enoyl-CoA + Nicotinamide adenine dinucleotide - reduced | cytosol | - | contig00002_74 or contig00002_75 | -
Enoyl CoA hydratase  bacterial | 2-Methylprop-2-enoyl-CoA + H2O + H+ ⇌ S 3 Hydroxyisobutyryl CoA C25H38N7O18P3S | cytosol | 4.2.1.17 | contig00001_342 or contig00006_62 | -
3 hydroxyacyl CoA dehydrogenase  acetoacetyl CoA | Acetoacetyl-CoA + H+ + Nicotinamide adenine dinucleotide - reduced ⇌ S 3 Hydroxybutyryl CoA + Nicotinamide adenine dinucleotide | cytosol | 1.1.1.35 | contig00002_303 or contig00002_73 | -
3 hydroxyacyl CoA dehydratase  3 hydroxybutanoyl CoA | S 3 Hydroxybutyryl CoA ⇌ Crotonoyl-CoA + H2O | cytosol | 4.2.1.150, 4.2.1.17, 4.2.1.55 | contig00001_342 or contig00006_62 | -
3 hydroxyacyl CoA dehydrogenase | 3-Hydroxy-2-methylpropanoate + Nicotinamide adenine dinucleotide → H+ + S Methylmalonate semialdehyde + Nicotinamide adenine dinucleotide - reduced | cytosol | - | contig00002_303 | -
B-ketoacyl synthetase (n-C14:0) | Acetyl-CoA + 17 H+ + 6 Malonyl CoA + 12 Nicotinamide adenine dinucleotide phosphate - reduced → 6 CO2 + 7 Coenzyme A + 5 H2O + 12 Nicotinamide adenine dinucleotide phosphate + Tetradecanoate (n-C14:0) | cytosol | 2.3.1.41 | (contig00003_228 and contig00003_229 and contig00013_93 and contig00013_94 and contig00041_23) or (contig00002_134 and contig00003_228 and contig00003_229 and contig00009_38 and contig00013_94 and contig00016_28) | -

Genes: contig00002_304, contig00002_305, contig00006_67, contig00032_3, contig00002_74, contig00002_75, contig00001_342, contig00006_62, contig00002_303, contig00002_73, contig00003_228, contig00003_229, contig00013_93, contig00013_94, contig00041_23, contig00002_134, contig00009_38, contig00016_28

Subsystem: Lipids